Lactobacillus sp. UMNPBX7 (Tjmoutinho/Lactobacillus): Purine metabolism
Organism: Lactobacillus sp. UMNPBX7
57 reactions and 42 genes.
The model file names no subsystems; reactions are grouped by the subsystem or pathway that their identifiers have in BiGG, VMH, KEGG or MetaCyc, so a group may be only a fragment of its pathway.

reaction | equation | compartment | EC | gene rule | PMID
rxn00062_c: ATP phosphohydrolase (protein-secreting) | H2O + ATP => ADP + Phosphate + H+ | cytosol | 3.6.1.15, 3.6.1.3, 3.6.1.5 | 2042040_._3_._peg_._1385 or 2042040_._3_._peg_._624 | -
rxn00242_c: guanosine-3',5'-bis(diphosphate) 3'-diphosphohydrolase | H2O + Guanosine 3',5'-bis(diphosphate) => PPi + GDP | cytosol | 3.1.7.2 | 2042040_._3_._peg_._1640 | -
rxn00097_c: ATP:AMP phosphotransferase | ATP + AMP + H+ <=> 2 ADP | cytosol | 2.7.4.3 | 2042040_._3_._peg_._1117 | -
rxn05234_c: 2'-Deoxyguanosine 5'-triphosphate:oxydized-thioredoxin 2'-oxidoreductase | GTP + trdrd <=> H2O + dGTP + trdox | cytosol | 1.17.4.2 | 2042040_._3_._peg_._568 | -
rxn01353_c: ATP:dGDP phosphotransferase | ATP + dGDP <=> ADP + dGTP | cytosol | 2.7.4.6 | 2042040_._3_._peg_._1386 | -
rxn00790_c: 5-phosphoribosylamine:diphosphate phospho-alpha-D-ribosyltransferase (glutamate-amidating) | H2O + L-Glutamine + PRPP => PPi + L-Glutamate + H+ + 5-Phosphoribosylamine | cytosol | 2.4.2.14 | 2042040_._3_._peg_._549 | -
rxn02895_c: 5-Phospho-D-ribosylamine:glycine ligase (ADP-forming) | ATP + Glycine + 5-Phosphoribosylamine => ADP + Phosphate + H+ + GAR | cytosol | 6.3.4.13 | 2042040_._3_._peg_._553 | -
rxn03004_c: 10-Formyltetrahydrofolate:5'-phosphoribosylglycinamide formyltransferase | 10-Formyltetrahydrofolate + GAR <=> H+ + Tetrahydrofolate + N-Formyl-GAR | cytosol | 2.1.2.2 | (2042040_._3_._peg_._1269 or 2042040_._3_._peg_._551) or (2042040_._3_._peg_._1269 or 2042040_._3_._peg_._551) | -
rxn03137_c: 10-Formyltetrahydrofolate:5'-phosphoribosyl-5-amino-4-imidazolecarboxamide formyltransferase | 10-Formyltetrahydrofolate + AICAR <=> Tetrahydrofolate + FAICAR | cytosol | 2.1.2.3 | 2042040_._3_._peg_._552 and 2042040_._3_._peg_._552 | -
rxn00832_c: IMP 1,2-hydrolase (decyclizing) | H2O + IMP <=> FAICAR | cytosol | 2.1.2.3, 3.5.4.10 | 2042040_._3_._peg_._552 and 2042040_._3_._peg_._552 | -
rxn03084_c: 5'-Phosphoribosylformylglycinamide:L-glutamine amido-ligase (ADP-forming) | H2O + ATP + L-Glutamine + N-Formyl-GAR => ADP + Phosphate + L-Glutamate + H+ + 5'-Phosphoribosylformylglycinamidine | cytosol | 6.3.5.3 | 2042040_._3_._peg_._546 and 2042040_._3_._peg_._547 and 2042040_._3_._peg_._548 | -
rxn02937_c: 2-(Formamido)-N1-(5-phosphoribosyl)acetamidine cyclo-ligase (ADP-forming) | ATP + 5'-Phosphoribosylformylglycinamidine <=> ADP + Phosphate + H+ + AIR | cytosol | 6.3.3.1 | 2042040_._3_._peg_._550 or 2042040_._3_._peg_._550 | -
rxn00237_c: ATP:GDP phosphotransferase | ATP + GDP <=> ADP + GTP | cytosol | 2.7.4.6 | 2042040_._3_._peg_._1386 | -
rxn00132_c: Adenosine 5'-monophosphate phosphohydrolase | H2O + AMP => Phosphate + Adenosine | cytosol | 3.1.3.5 | 2042040_._3_._peg_._413 | -
rxn00927_c: Adenosine ribohydrolase | H2O + Adenosine <=> D-Ribose + Adenine | cytosol | 3.2.2.1, 3.2.2.7, 3.2.2.8 | 2042040_._3_._peg_._426 | -
rxn01545_c: Xanthosine ribohydrolase | H2O + Xanthosine <=> D-Ribose + XAN | cytosol | 3.2.2.1, 3.2.2.8 | 2042040_._3_._peg_._426 | -
rxn01299_c: Inosine ribohydrolase | H2O + Inosine <=> D-Ribose + HYXN | cytosol | 3.2.2.1, 3.2.2.2, 3.2.2.8 | 2042040_._3_._peg_._426 | -
rxn01226_c: Guanosine ribohydrolase | H2O + Guanosine <=> D-Ribose + Guanine | cytosol | 3.2.2.1, 3.2.2.8 | 2042040_._3_._peg_._426 | -
rxn01548_c: guanosine:phosphate alpha-D-ribosyltransferase | Phosphate + Guanosine <=> Guanine + Ribose 1-phosphate | cytosol | 2.4.2.1, 2.4.2.15 | 2042040_._3_._peg_._1530 | -
rxn00915_c: GMP:diphosphate 5-phospho-alpha-D-ribosyltransferase | PRPP + Guanine => PPi + H+ + GMP | cytosol | 2.4.2.22, 2.4.2.7, 2.4.2.8 | 2042040_._3_._peg_._648 or 2042040_._3_._peg_._861 | -
rxn00837_c: inosine-5'-phosphate:NADP+ oxidoreductase (aminating) | NADPH + 2 H+ + GMP => NADP + NH3 + IMP | cytosol | 1.6.6.8, 1.7.1.7 | 2042040_._3_._peg_._872 | -
rxn00838_c: IMP:L-aspartate ligase (GDP-forming) | GTP + L-Aspartate + IMP => Phosphate + GDP + 2 H+ + Adenylosuccinate | cytosol | 6.3.4.4 | 2042040_._3_._peg_._871 | -
rxn00800_c: N6-(1,2-dicarboxyethyl)AMP AMP-lyase (fumarate-forming) | Adenylosuccinate <=> AMP + Fumarate | cytosol | 4.3.2.2 | 2042040_._3_._peg_._544 or 2042040_._3_._peg_._544 | -
rxn03136_c: 1-(5'-Phosphoribosyl)-5-amino-4-(N-succinocarboxamide)-imidazole AMP-lyase | SAICAR <=> H+ + Fumarate + AICAR | cytosol | 4.3.2.2 | 2042040_._3_._peg_._544 or 2042040_._3_._peg_._544 | -
rxn00831_c: Inosine 5'-monophosphate phosphohydrolase | H2O + IMP => Phosphate + Inosine | cytosol | 3.1.3.5, 3.1.3.99 | 2042040_._3_._peg_._413 | -
rxn01358_c: inosine:phosphate alpha-D-ribosyltransferase | Phosphate + Inosine <=> HYXN + Ribose 1-phosphate | cytosol | 2.4.2.1, 2.4.2.15 | 2042040_._3_._peg_._1530 | -
rxn00836_c: IMP:diphosphate phospho-D-ribosyltransferase | PRPP + HYXN => PPi + H+ + IMP | cytosol | 2.4.2.8 | 2042040_._3_._peg_._648 or 2042040_._3_._peg_._861 | -
rxn00834_c: IMP:NAD+ oxidoreductase | H2O + NAD + IMP <=> NADH + H+ + XMP | cytosol | 1.1.1.205 | 2042040_._3_._peg_._1528 | -
rxn01961_c: Xanthosine 5'-phosphate phosphohydrolase | H2O + XMP => Phosphate + Xanthosine | cytosol | 3.1.3.5 | 2042040_._3_._peg_._413 | -
rxn01649_c: Xanthosine:orthophosphate ribosyltransferase | Phosphate + Xanthosine <=> XAN + Ribose 1-phosphate | cytosol | 2.4.2.-, 2.4.2.1 | 2042040_._3_._peg_._1530 | -
rxn01544_c: XMP:pyrophosphate phosphoribosyltransferase | PRPP + XAN => PPi + H+ + XMP | cytosol | 2.4.2.22, 2.4.2.8 | (2042040_._3_._peg_._648 or 2042040_._3_._peg_._861) or 2042040_._3_._peg_._1102 | -
rxn01138_c: Adenosine:phosphate alpha-D-ribosyltransferase | Phosphate + Adenosine <=> Adenine + Ribose 1-phosphate | cytosol | 2.4.2.1 | 2042040_._3_._peg_._1530 | -
rxn00139_c: AMP:diphosphate phospho-D-ribosyltransferase | PRPP + Adenine => PPi + AMP + H+ | cytosol | 2.4.2.7, 2.4.2.8 | 2042040_._3_._peg_._953 | -
rxn01859_c: Deoxyadenosine:orthophosphate ribosyltransferase | Phosphate + Deoxyadenosine <=> Adenine + deoxyribose-1-phosphate | cytosol | 2.4.2.1 | 2042040_._3_._peg_._1530 | -
rxn01446_c: Deoxyguanosine:orthophosphate ribosyltransferase | Phosphate + Deoxyguanosine <=> Guanine + deoxyribose-1-phosphate | cytosol | 2.4.2.1, 2.4.2.4 | 2042040_._3_._peg_._1530 | -
rxn01985_c: Deoxyinosine:orthophosphate ribosyltransferase | Phosphate + Deoxyinosine <=> HYXN + deoxyribose-1-phosphate | cytosol | 2.4.2.1, 2.4.2.4 | 2042040_._3_._peg_._1530 | -
rxn06205_c: urate-3-ribonucleoside:phosphate D-ribosyltransferase | Phosphate + Urate-3-ribonucleoside <=> Urate + Ribose 1-phosphate | cytosol | 2.4.2.16 | 2042040_._3_._peg_._1531 | -
rxn00913_c: Guanosine 5'-monophosphate phosphohydrolase | H2O + GMP => Phosphate + Guanosine | cytosol | 3.1.3.5 | 2042040_._3_._peg_._413 | -
rxn00239_c: ATP:GMP phosphotransferase | ATP + H+ + GMP <=> ADP + GDP | cytosol | 2.7.4.8 | (2042040_._3_._peg_._1470 or 2042040_._3_._peg_._489) or (2042040_._3_._peg_._1470 or 2042040_._3_._peg_._489) | -
rxn00134_c: ATP:adenosine 5'-phosphotransferase | ATP + Adenosine <=> ADP + AMP + H+ | cytosol | 2.7.1.20, 2.7.1.74 | 2042040_._3_._peg_._1792 | -
rxn03147_c: 1-(5-Phosphoribosyl)-5-amino-4-carboxyimidazole:L-aspartate ligase (ADP-forming) | ATP + L-Aspartate + 5'-Phosphoribosyl-4-carboxy-5-aminoimidazole => ADP + Phosphate + H+ + SAICAR | cytosol | 6.3.2.6 | 2042040_._3_._peg_._545 or 2042040_._3_._peg_._550 | -
rxn00515_c: ATP:IDP phosphotransferase | ATP + IDP <=> ADP + ITP | cytosol | 2.7.4.6 | 2042040_._3_._peg_._1386 | -
rxn00775_c: ADPribose ribophosphohydrolase | H2O + ADPribose => AMP + 2 H+ + ribose-5-phosphate | cytosol | 3.6.1.-, 3.6.1.13, 3.6.1.21 | 2042040_._3_._peg_._1311 or 2042040_._3_._peg_._790 | -
rxn05231_c: 2'-Deoxyadenosine 5'-diphosphate:oxidized-thioredoxin 2'-oxidoreductase | ADP + trdrd => H2O + dADP + trdox | cytosol | 1.17.4.1 | 2042040_._3_._peg_._1611 and 2042040_._3_._peg_._1908 and 2042040_._3_._peg_._1909 | -
rxn01127_c: ATP:dAMP phosphotransferase | ATP + H+ + dAMP <=> ADP + dADP | cytosol | 2.7.4.11, 2.7.4.3 | 2042040_._3_._peg_._1117 | -
rxn00839_c: ATP:dADP phosphotransferase | ATP + dADP <=> ADP + dATP | cytosol | 2.7.4.6 | 2042040_._3_._peg_._1386 | -
rxn00303_c: ATP:GTP 3'-diphosphotransferase | ATP + GTP <=> AMP + 2 H+ + Guanosine 5'-triphosphate,3'-diphosphate | cytosol | 2.7.6.5 | 2042040_._3_._peg_._1640 or (2042040_._3_._peg_._1889 or 2042040_._3_._peg_._882) | -
rxn05233_c: 2'-Deoxyguanosine 5'-diphosphate:oxidized-thioredoxin 2'-oxidoreductase | GDP + trdrd => H2O + dGDP + trdox | cytosol | 1.17.4.1 | 2042040_._3_._peg_._1611 and 2042040_._3_._peg_._1908 and 2042040_._3_._peg_._1909 | -
rxn01509_c: ATP:(d)GMP phosphotransferase | ATP + H+ + dGMP <=> ADP + dGDP | cytosol | 2.7.4.12, 2.7.4.8 | (2042040_._3_._peg_._1470 or 2042040_._3_._peg_._489) or (2042040_._3_._peg_._1470 or 2042040_._3_._peg_._489) | -
rxn00114_c: ATP:carbamate phosphotransferase | ATP + CO2 + NH3 <=> ADP + 2 H+ + Carbamoylphosphate | cytosol | 2.7.2.2 | 2042040_._3_._peg_._1965 | -
rxn04453_c: 5-Hydroxyisourate amidohydrolase | H2O + 5-Hydroxyisourate => H+ + 5-Hydroxy-2-oxo-4-ureido-2,5-dihydro-1H-imidazole-5-carboxylate | cytosol | 3.5.2.17 | 2042040_._3_._peg_._1521 | -
rxn04457_c: rxn04457 | 5-Hydroxy-2-oxo-4-ureido-2,5-dihydro-1H-imidazole-5-carboxylate => CO2 + (R)-Allantoin | cytosol | - | - | -
rxn05232_c: 2'-Deoxyadenosine 5'-triphosphate:oxydized-thioredoxin 2'-oxidoreductase | ATP + trdrd => H2O + dATP + trdox | cytosol | 1.17.4.2 | 2042040_._3_._peg_._568 | -
rxn01445_c: 2'-Deoxyguanosine 5'-monophosphate phosphohydrolase | H2O + dGMP => Phosphate + Deoxyguanosine | cytosol | 3.1.3.5 | 2042040_._3_._peg_._413 | -
rxn01444_c: ATP:deoxyguanosine 5'-phosphotransferase | ATP + Deoxyguanosine <=> ADP + H+ + dGMP | cytosol | 2.7.1.113 | ((2042040_._3_._peg_._1357 or 2042040_._3_._peg_._1825) and (2042040_._3_._peg_._1357 or 2042040_._3_._peg_._1825)) or (2042040_._3_._peg_._1357 or 2042040_._3_._peg_._1825) | -
rxn01508_c: ATP:deoxyadenosine 5'-phosphotransferase | ATP + Deoxyadenosine <=> ADP + H+ + dAMP | cytosol | 2.7.1.76 | (2042040_._3_._peg_._1357 or 2042040_._3_._peg_._1825) and (2042040_._3_._peg_._1357 or 2042040_._3_._peg_._1825) | -
rxn01507_c: 2'-Deoxyadenosine 5'-monophosphate phosphohydrolase | H2O + dAMP => Phosphate + Deoxyadenosine | cytosol | 3.1.3.5 | 2042040_._3_._peg_._413 | -